L-valine degradation III (oxidative Stickland reaction) in an organism or community that the file does not name
Subsystem of C_beijerinckii_13821 (DriesClose/Validation-PaRMMoSaHN), a genome-scale metabolic model of an organism or community that the file does not name. It holds 4 reactions and 4 genes.

reaction | equation | compartment | EC | gene rule | PMID
L-Leucine:2-oxoglutarate aminotransferase | 2-Oxoglutarate + L-Leucine ⇌ L-Glutamate + 4MOP | cytosol | 2.6.1.42 | EGBHEG_18735 | -
L-Valine:2-oxoglutarate aminotransferase | 2-Oxoglutarate + L-Valine ⇌ L-Glutamate + 3-Methyl-2-oxobutanoate | cytosol | 2.6.1.42 | EGBHEG_18735 | -
L-Isoleucine:2-oxoglutarate aminotransferase | 2-Oxoglutarate + L-Isoleucine ⇌ L-Glutamate + 3MOP | cytosol | 2.6.1.42 | EGBHEG_18735 | -
2-oxobutanoate:ferredoxin 2-oxidoreductase (CoA-propionylating) | CoA + 2-Oxobutyrate + 2 Oxidizedferredoxin → H+ + CO2 + Propionyl-CoA + 2 Reducedferredoxin | cytosol | 1.2.7.1, 1.2.7.2 | EGBHEG_01145 or EGBHEG_12370 or EGBHEG_13010 | -

Genes: EGBHEG_18735, EGBHEG_01145, EGBHEG_12370, EGBHEG_13010